# Cysteine and methionine metabolism - Yersinia pestis Antiqua (biovar Antiqua)
KEGG pathway ypa00270
Organism: Yersinia pestis Antiqua (biovar Antiqua) (Prokaryotes > Bacteria > Enterobacteria > Yersinia)
Projected from a reference pathway through KEGG orthologs, so not all of it need apply to this organism.
Class: Metabolism > Amino acid metabolism

Methionine biosynthesis, aspartate => homoserine => methionine (module M00017, complete in this genome)
(1) L-Aspartate => 4-Phospho-L-aspartate. ATP + L-Aspartate <=> ADP + 4-Phospho-L-aspartate (R00480, EC 2.7.2.4). Catalysed by aspartate kinase: YPA_0025; bifunctional aspartokinase / homoserine dehydrogenase 1: YPA_4051; bifunctional aspartokinase / homoserine dehydrogenase 2: YPA_0265.
(2) 4-Phospho-L-aspartate => L-Aspartate 4-semialdehyde. L-Aspartate 4-semialdehyde + Orthophosphate + NADP+ <=> 4-Phospho-L-aspartate + NADPH + H+ (R02291, EC 1.2.1.11). Catalysed by aspartate-semialdehyde dehydrogenase: YPA_3777.
(3) L-Aspartate 4-semialdehyde <=> L-Homoserine. L-Homoserine + NAD+ <=> L-Aspartate 4-semialdehyde + NADH + H+ (R01773, EC 1.1.1.3). Catalysed by bifunctional aspartokinase / homoserine dehydrogenase 1: YPA_4051; bifunctional aspartokinase / homoserine dehydrogenase 2: YPA_0265. Alternatively: L-Homoserine + NADP+ <=> L-Aspartate 4-semialdehyde + NADPH + H+ (R01775, EC 1.1.1.3). Catalysed by bifunctional aspartokinase / homoserine dehydrogenase 1: YPA_4051; bifunctional aspartokinase / homoserine dehydrogenase 2: YPA_0265.
(4) L-Homoserine <=> O-Succinyl-L-homoserine. Succinyl-CoA + L-Homoserine <=> CoA + O-Succinyl-L-homoserine (R01777, EC 2.3.1.46). Catalysed by homoserine O-succinyltransferase/O-acetyltransferase: YPA_0015.
(5) O-Succinyl-L-homoserine => L-Cystathionine. O-Succinyl-L-homoserine + L-Cysteine <=> L-Cystathionine + Succinate (R03260, EC 2.5.1.48). Catalysed by cystathionine gamma-synthase: YPA_0263.
(6) From the product of step 3: L-Homoserine => O-Phospho-L-homoserine. ATP + L-Homoserine <=> ADP + O-Phospho-L-homoserine (R01771, EC 2.7.1.39). Catalysed by homoserine kinase: YPA_4052.
(7) O-Phospho-L-homoserine => L-Cystathionine. Reaction R13363. No gene is listed for this step.
(8) L-Cystathionine => L-Homocysteine. L-Cystathionine + H2O <=> L-Homocysteine + Ammonia + Pyruvate (R01286, EC 4.4.1.13). Catalysed by cysteine-S-conjugate beta-lyase: YPA_3111, YPA_4004; cysteine-S-conjugate beta-lyase: YPA_2195.
(9) L-Homocysteine => L-Methionine. 5-Methyltetrahydrofolate + L-Homocysteine <=> Tetrahydrofolate + L-Methionine (R00946, EC 2.1.1.13). Catalysed by 5-methyltetrahydrofolate--homocysteine methyltransferase: YPA_0021. Alternatively: 5-Methyltetrahydropteroyltri-L-glutamate + L-Homocysteine <=> Tetrahydropteroyltri-L-glutamate + L-Methionine (R04405, EC 2.1.1.14). Catalysed by 5-methyltetrahydropteroyltriglutamate--homocysteine methyltransferase: YPA_0236.

Cysteine biosynthesis, serine => cysteine (module M00021, complete in this genome)
(1) L-Serine <=> O-Acetyl-L-serine. L-Serine + Acetyl-CoA <=> O-Acetyl-L-serine + CoA (R00586, EC 2.3.1.30). Catalysed by serine O-acetyltransferase: YPA_3473.
(2) O-Acetyl-L-serine + Hydrogen sulfide => L-Cysteine. O-Acetyl-L-serine + Hydrogen sulfide <=> L-Cysteine + Acetate (R00897, EC 2.5.1.47). Catalysed by cysteine synthase: YPA_2182, YPA_4106.

Cysteine biosynthesis, methionine => cysteine (module M00609, partly present)
(1) L-Methionine => S-Adenosyl-L-methionine. Orthophosphate + Diphosphate + S-Adenosyl-L-methionine <=> ATP + L-Methionine + H2O (R00177, EC 2.5.1.6). Catalysed by S-adenosylmethionine synthetase: YPA_0335.
(2) S-Adenosyl-L-methionine => S-Adenosyl-L-homocysteine. Reaction R10404. No gene is listed for this step.
(3) S-Adenosyl-L-homocysteine => S-Ribosyl-L-homocysteine. S-Adenosyl-L-homocysteine + H2O <=> S-Ribosyl-L-homocysteine + Adenine (R00194, EC 3.2.2.9). Catalysed by adenosylhomocysteine nucleosidase: YPA_2883.
(4) S-Ribosyl-L-homocysteine => L-Homocysteine. S-Ribosyl-L-homocysteine <=> (S)-4,5-Dihydroxypentane-2,3-dione + L-Homocysteine (R01291, EC 4.4.1.21). Catalysed by S-ribosylhomocysteine lyase: YPA_2844.
(5) L-Homocysteine => L-Cystathionine. Reaction R10305. No gene is listed for this step.
(6) L-Cystathionine <=> L-Cysteine. Reaction R01001. No gene is listed for this step.

Further reactions
* S-Adenosyl-L-methionine => S-Adenosylmethioninamine. S-Adenosyl-L-methionine + H+ <=> S-Adenosylmethioninamine + CO2 (R00178, EC 4.1.1.50). Catalysed by S-adenosylmethionine decarboxylase: YPA_2914.
* S-Adenosylmethioninamine => 5'-Methylthioadenosine. S-Adenosylmethioninamine + Putrescine <=> 5'-Methylthioadenosine + Spermidine (R01920, EC 2.5.1.16). Catalysed by spermidine synthase: YPA_2913.
* 5'-Methylthioadenosine => 5-Methylthio-D-ribose. 5'-Methylthioadenosine + H2O <=> Adenine + 5-Methylthio-D-ribose (R01401, EC 3.2.2.9). Catalysed by adenosylhomocysteine nucleosidase: YPA_2883.
* 5'-Methylthioadenosine => S-Methyl-5-thio-D-ribose 1-phosphate. 5'-Methylthioadenosine + Orthophosphate <=> Adenine + S-Methyl-5-thio-D-ribose 1-phosphate (R01402, EC 2.4.2.28). Catalysed by purine-nucleoside/S-methyl-5'-thioadenosine phosphorylase / adenosine deaminase: YPA_2767.
* 4-Methylthio-2-oxobutanoic acid => L-Methionine. 4-Methylthio-2-oxobutanoic acid + L-Glutamate <=> L-Methionine + 2-Oxoglutarate (R07396, EC 2.6.1.57). Catalysed by aromatic-amino-acid transaminase: YPA_3963.
* S-Adenosyl-L-methionine => N-Acyl-L-homoserine lactone + 5'-Methylthioadenosine. Acyl-[acyl-carrier protein] + S-Adenosyl-L-methionine <=> Acyl-carrier protein + 5'-Methylthioadenosine + N-Acyl-L-homoserine lactone (R08940, EC 2.3.1.184). Catalysed by acyl homoserine lactone synthase: YPA_0280, YPA_1954.
* L-Homoserine => O-Acetyl-L-homoserine. Acetyl-CoA + L-Homoserine <=> CoA + O-Acetyl-L-homoserine (R01776, EC 2.3.1.31). Catalysed by homoserine O-succinyltransferase/O-acetyltransferase: YPA_0015.
* O-Acetyl-L-homoserine => L-Homocysteine. O-Acetyl-L-homoserine + Thiosulfate + Thioredoxin + H+ <=> L-Homocysteine + Sulfite + Thioredoxin disulfide + Acetate (R02026). Catalysed by cystathionine gamma-synthase: YPA_0263.
* O-Acetyl-L-homoserine => L-Cystathionine. O-Acetyl-L-homoserine + L-Cysteine <=> L-Cystathionine + Acetate (R03217, EC 2.5.1.48). Catalysed by cystathionine gamma-synthase: YPA_0263.
* O-Succinyl-L-homoserine => 2-Oxobutanoate. O-Succinyl-L-homoserine + H2O <=> 2-Oxobutanoate + Succinate + Ammonia (R00999, EC 2.5.1.48). Catalysed by cystathionine gamma-synthase: YPA_0263.
* 2-Oxobutanoate <=> (S)-2-Aminobutanoate. (S)-2-Aminobutanoate + 2-Oxoglutarate <=> 2-Oxobutanoate + L-Glutamate (R10991, EC 2.6.1.42). Catalysed by branched-chain amino acid aminotransferase: YPA_0123.
* (S)-2-Aminobutanoate => gamma-L-Glutamyl-L-2-aminobutyrate. ATP + L-Glutamate + (S)-2-Aminobutanoate <=> ADP + Orthophosphate + gamma-L-Glutamyl-L-2-aminobutyrate (R10993, EC 6.3.2.2). Catalysed by glutamate---cysteine ligase: YPA_2843.
* O-Succinyl-L-homoserine => L-Homocysteine. O-Succinyl-L-homoserine + Hydrogen sulfide <=> L-Homocysteine + Succinate (R01288, EC 2.5.1.48). Catalysed by cystathionine gamma-synthase: YPA_0263.
* L-Cysteine <=> Pyruvate. L-Cysteine + H2O <=> Hydrogen sulfide + Pyruvate + Ammonia (R00782, EC 4.4.1.13, 4.4.1.28). Catalysed by cysteine-S-conjugate beta-lyase: YPA_3111, YPA_4004; cysteine-S-conjugate beta-lyase: YPA_2195; L-cysteine desulfidase: YPA_2642.
* 3-Sulfino-L-alanine => 3-Sulfinylpyruvate. 3-Sulfino-L-alanine + 2-Oxoglutarate <=> 3-Sulfinylpyruvate + L-Glutamate (R02619, EC 2.6.1.1). Catalysed by aspartate aminotransferase: YPA_0704.
* Mercaptopyruvate => Pyruvate. Mercaptopyruvate + Thioredoxin <=> Hydrogen sulfide + Pyruvate + Thioredoxin disulfide (R03105, EC 2.8.1.2). Catalysed by thiosulfate/3-mercaptopyruvate sulfurtransferase: YPA_0906.
* L-Cysteine <=> Mercaptopyruvate. L-Cysteine + 2-Oxoglutarate <=> Mercaptopyruvate + Glutamate (R00896, EC 2.6.1.1). Catalysed by aspartate aminotransferase: YPA_0704.
* L-Cysteate <=> 3-Sulfopyruvate. L-Cysteate + 2-Oxoglutarate <=> 3-Sulfopyruvate + L-Glutamate (R02433, EC 2.6.1.1). Catalysed by aspartate aminotransferase: YPA_0704.
* L-Cysteine <=> D-Cysteine (R00903, EC 5.1.1.10). Catalysed by amino-acid racemase: YPA_2085; amino-acid racemase: YPA_1835.
* D-Cysteine => Pyruvate. D-Cysteine + H2O <=> Hydrogen sulfide + Ammonia + Pyruvate (R01874, EC 4.4.1.15). Catalysed by D-cysteine desulfhydrase: YPA_1221.
* L-Cystine => Thiocysteine. L-Cystine + H2O <=> Pyruvate + Ammonia + Thiocysteine (R02408, EC 4.4.1.13). Catalysed by cysteine-S-conjugate beta-lyase: YPA_3111, YPA_4004; cysteine-S-conjugate beta-lyase: YPA_2195.
* L-Serine => Dehydroalanine. L-Serine <=> Dehydroalanine + H2O (R00590, EC 4.3.1.17). Catalysed by L-serine dehydratase: YPA_1143.
* O-Phospho-L-serine <=> 3-Phosphonooxypyruvate. O-Phospho-L-serine + 2-Oxoglutarate <=> 3-Phosphonooxypyruvate + L-Glutamate (R04173, EC 2.6.1.52). Catalysed by phosphoserine aminotransferase: YPA_0680.
* 3-Phosphonooxypyruvate <=> 3-Phospho-D-glycerate. 3-Phospho-D-glycerate + NAD+ <=> 3-Phosphonooxypyruvate + NADH + H+ (R01513, EC 1.1.1.95). Catalysed by D-3-phosphoglycerate dehydrogenase / 2-oxoglutarate reductase: YPA_0353, YPA_1004.
* O-Phospho-L-serine => L-Cysteine. O-Phospho-L-serine + Hydrogen sulfide <=> L-Cysteine + Orthophosphate (R07274, EC 2.5.1.47). Catalysed by cysteine synthase: YPA_2182, YPA_4106.
* O-Acetyl-L-serine => S-Sulfo-L-cysteine. O-Acetyl-L-serine + Thiosulfate <=> S-Sulfo-L-cysteine + Acetate (R03132, EC 2.5.1.144). Catalysed by S-sulfo-L-cysteine synthase (O-acetyl-L-serine-dependent): YPA_2200.
* L-Methionine S-oxide => L-Methionine. L-Methionine + Thioredoxin disulfide + H2O <=> L-Methionine S-oxide + Thioredoxin (R02025, EC 1.8.4.14). Catalysed by L-methionine (R)-S-oxide reductase: YPA_1818.
* (2R)-3-Sulfolactate <=> 3-Sulfopyruvate. (2R)-3-Sulfolactate + NAD+ <=> 3-Sulfopyruvate + NADH + H+ (R07136, EC 1.1.1.37). Catalysed by malate dehydrogenase: YPA_0066.

Modules complete in this genome
* Cysteine biosynthesis, serine => cysteine (M00021)
* Methionine biosynthesis, aspartate => homoserine => methionine (M00017)
